Inorganic Ion Transport and Metabolism in an organism or community that the file does not name
Subsystem of NL_bin_10_pep (JianfengLiu1/Biohydrogen_GEMs_iMeta), a genome-scale metabolic model of an organism or community that the file does not name. It holds 19 reactions and 11 genes.
The model file names no subsystems; reactions are grouped by the subsystem or pathway that their identifiers have in BiGG, VMH, KEGG or MetaCyc, so a group may be only a fragment of its pathway.

- Calcium [cytosol] + Sodium [periplasm] ⇌ Calcium [periplasm] + Sodium [cytosol]. Calcium / sodium antiporter (1:1), encoded by NL_bin_10_GM000756.
- Cadmium [periplasm] → Cadmium [cytosol]. Cadmium (+2) transport in via permease (no H+), no gene assigned.
- Chloride [periplasm] → Chloride [cytosol]. Chloride ion transport in via diffusion (periplasm), no gene assigned.
- 4 Cu+ + 4 H+ + O2 → 4 Copper + 2 H2O in the periplasm. Cuprous Oxidase (Cu+1) (EC 1.16.3), no gene assigned.
- Copper [periplasm] → Copper [cytosol]. Copper transport in via permease (no H+), no gene assigned.
- 2 Citrate + Iron (Fe3+) → Fe(III)dicitrate in the extracellular space. Dicitrate Fe(III) binding (spontaneous), spontaneous (no gene).
- Magnesium [periplasm] → Magnesium [cytosol]. Magnesium (+2) transport in via diffusion, encoded by NL_bin_10_GM000865.
- ATP [cytosol] + H2O [cytosol] + Magnesium [periplasm] → ADP [cytosol] + H+ [cytosol] + Magnesium [cytosol] + Phosphate [cytosol]. Magnesium (Mg+2) ABC transporter (ubtake, periplasm) (EC 3.6.3.2), encoded by NL_bin_10_GM000814.
- ATP [cytosol] + H2O [cytosol] + Molybdate [periplasm] → ADP [cytosol] + H+ [cytosol] + Molybdate [cytosol] + Phosphate [cytosol]. Molybdate transport via ABC system (periplasm) (EC 3.6.3.29), encoded by NL_bin_10_GM000518 or (NL_bin_10_GM000518 and NL_bin_10_GM000795).
- Ammonium [periplasm] ⇌ Ammonium [cytosol]. Ammonia reversible transport (periplasm), spontaneous (no gene).
- O2 [periplasm] ⇌ O2 [cytosol]. O2 transport via diffusion (periplasm), spontaneous (no gene).
- Selenite [extracellular space] ⇌ Selenite [cytosol]. Selenite transport via diffusion, cytosol, no gene assigned.
- ATP [cytosol] + H2O [cytosol] + Selenate [periplasm] → ADP [cytosol] + H+ [cytosol] + Phosphate [cytosol] + Selenate [cytosol]. Selenatenate transport via ABC system (periplasm), encoded by NL_bin_10_GM000518.
- Menaquinol 8 + Selenate → H2O + Menaquinone 8 + Selenite in the cytosol. Selenate reductase, encoded by NL_bin_10_GM000327.
- 2 H+ [periplasm] + Selenate [periplasm] → 2 H+ [cytosol] + Selenate [cytosol]. Selenate transport via proton symport (periplasm), encoded by NL_bin_10_GM000518.
- ATP [cytosol] + H2O [cytosol] + Sulfate [periplasm] → ADP [cytosol] + H+ [cytosol] + Phosphate [cytosol] + Sulfate [cytosol]. Sulfate transport via ABC system (periplasm) (EC 3.6.3.25), encoded by NL_bin_10_GM000518 or (NL_bin_10_GM000518 and NL_bin_10_GM000795).
- ATP [cytosol] + H2O [cytosol] + Zinc [periplasm] → ADP [cytosol] + H+ [cytosol] + Phosphate [cytosol] + Zinc [cytosol]. Zinc (Zn+2) transport via ABC system (periplasm) (EC 3.6.3.5), encoded by NL_bin_10_GM000452 and NL_bin_10_GM000453.
- H+ [periplasm] + Potassium [periplasm] → H+ [cytosol] + Potassium [cytosol]. Potassium transport in via proton symport (periplasm), encoded by NL_bin_10_GM000978.
- H+ [periplasm] + Potassium [cytosol] → H+ [cytosol] + Potassium [periplasm]. Potassium transport out via proton antiport (periplasm), encoded by NL_bin_10_GM001692 or NL_bin_10_GM001767.

Genes: NL_bin_10_GM000756, NL_bin_10_GM000978, NL_bin_10_GM001692, NL_bin_10_GM001767, NL_bin_10_GM000865, NL_bin_10_GM000814, NL_bin_10_GM000518, NL_bin_10_GM000795, NL_bin_10_GM000327, NL_bin_10_GM000452, NL_bin_10_GM000453